One subsystem of AGORA2 Acinetobacter baumannii ANC 4097, a genome-scale metabolic model of Acinetobacter baumannii ANC 4097, version 2.01: 16 reactions and 15 genes.

reaction | equation | compartment | EC | gene rule | PMID
Deoxyribokinase | ATP + 2-deoxy-D-ribose => 2-deoxy-D-ribose 5-phosphate(2-) + ADP + proton | cytosol | 2.7.1.15 | F912_RS16295 | -
Sedoheptulose 1,7-bisphosphate D-glyceraldehyde-3-phosphate-lyase | Sedoheptulose 1,7-bisphosphate <=> Dihydroxyacetone phosphate + D-Erythrose 4-phosphate | cytosol | 4.1.2.13 | F912_RS14215 | -
Transaldolase | Glyceraldehyde 3-phosphate + Sedoheptulose 7-phosphate <=> D-Erythrose 4-phosphate + D-Fructose 6-phosphate | cytosol | 2.2.1.2 | 1217638.3.2268_41.peg | -
Transketolase | D-Erythrose 4-phosphate + D-xylulose 5-phosphate(2-) <=> D-Fructose 6-phosphate + Glyceraldehyde 3-phosphate | cytosol | 2.2.1.1 | 1217638.3.1688_42.peg or 1217638.3.950_44.peg or 1217638.3.951_43.peg | -
2-dehydro-3-deoxy-D-gluconate-6-phosphate | 2-Dehydro-3-deoxy-D-gluconate 6-phosphate <=> Glyceraldehyde 3-phosphate + Pyruvate | cytosol | 4.1.2.14 | 1217638.3.506_1.peg | -
Transketolase | alpha-D-Ribose 5-phosphate + D-xylulose 5-phosphate(2-) <=> Glyceraldehyde 3-phosphate + Sedoheptulose 7-phosphate | cytosol | 2.2.1.1 | 1217638.3.1688_42.peg or 1217638.3.950_44.peg or 1217638.3.951_43.peg | -
Glucose dehydrogenase (ubiquinone-8 as acceptor), periplasmatic | D-glucose [periplasm] + Water [periplasm] + Ubiquinone-8 [cytosol] => D-gluconate [periplasm] + proton [periplasm] + Ubiquinol-8 [cytosol] | several | - | - | -
gluconokinase | ATP + D-gluconate => 6-Phospho-D-gluconate + ADP + proton | cytosol | 2.7.1.12 | F912_RS08295 | -
6-phosphogluconate dehydratase | 6-Phospho-D-gluconate => 2-Dehydro-3-deoxy-D-gluconate 6-phosphate + Water | cytosol | 4.2.1.12 | 1217638.3.505_2.peg | -
beta-D-Glucose:quinone 1-oxoreductase (menaquinone) | beta D-glucose + Menaquinone 8 <=> Gluconolactone + Menaquinol 8 | cytosol | - | 1217638.3.2101_17.peg or 1217638.3.3264_17.peg | -
beta-D-Glucose:quinone 1-oxoreductase (ubiquinone), irreversible | beta D-glucose + Ubiquinone-8 => Gluconolactone + Ubiquinol-8 | cytosol | - | 1217638.3.2101_17.peg or 1217638.3.3264_17.peg | -
Phosphopentomutase | alpha-D-Ribose 1-phosphate <=> alpha-D-Ribose 5-phosphate | cytosol | 5.4.2.-, 5.4.2.2, 5.4.2.7 | - | -
Phosphoribosylpyrophosphate Synthetase | ATP + alpha-D-Ribose 5-phosphate <=> AMP + proton + 5-Phospho-alpha-D-ribose 1-diphosphate | cytosol | 2.7.6.1 | F912_RS09725 or F912_RS15610 | -
Ribose-5-Phosphate Isomerase | alpha-D-Ribose 5-phosphate <=> D-ribulose 5-phosphate(2-) | cytosol | 5.3.1.6 | 1217638.3.2137_39.peg | -
Ribulose 5-Phosphate 3-Epimerase | D-ribulose 5-phosphate(2-) <=> D-xylulose 5-phosphate(2-) | cytosol | 5.1.3.1 | F912_RS09085 | -
Ribokinase | ATP + D-ribose => ADP + proton + alpha-D-Ribose 5-phosphate | cytosol | 2.7.1.15 | F912_RS16295 | -

Genes: F912_RS16295, 1217638.3.506_1.peg, 1217638.3.505_2.peg, F912_RS14215, F912_RS08295, 1217638.3.2101_17.peg, 1217638.3.3264_17.peg, F912_RS09725, F912_RS15610, F912_RS09085, 1217638.3.2137_39.peg, 1217638.3.2268_41.peg, 1217638.3.1688_42.peg, 1217638.3.950_44.peg, 1217638.3.951_43.peg

Subsystem: Pentose phosphate pathway